bin2.mdl (vicru93/Community-scale-metabolic-modelling-in-AD): Transport, Outer Membrane Porin
Organism: an organism or community that the file does not name
4 reactions.
The model file names no subsystems; reactions are grouped by the subsystem or pathway that their identifiers have in BiGG, VMH, KEGG or MetaCyc, so a group may be only a fragment of its pathway.

1. O2 transport via diffusion
   O2 [extracellular space] -> O2 [cytosol]

2. ethanol transport via diffusion (extracellular to periplasm)
   Ethanol [cytosol] <-> Ethanol [extracellular space]

3. nitrious oxide transport via diffusion (extracellular to periplasm)
   Nitrous oxide [cytosol] <-> Nitrous oxide [extracellular space]

4. thiosulfate transport via diffusion (extracellular to periplasm)
   H2S2O3 [cytosol] <-> H2S2O3 [extracellular space]